# Cardiolipin Biosynthesis CL(16:1(9Z)/18:4(6Z,9Z,12Z,15Z)/20:5(5Z,8Z,11Z,14Z,17Z)/14:0) (SMP0284858)

Organism: Mus musculus
Category: Metabolite Pathway / Metabolic

## Description
Cardiolipin (CL) is an important component of the inner mitochondrial membrane where it constitutes about 20% of the total lipid composition. It is essential for the optimal function of numerous enzymes that are involved in mitochondrial energy metabolism (Wikipedia). Cardiolipin biosynthesis occurs mainly in the mitochondria, but there also exists an alternative synthesis route for CDP-diacylglycerol that takes place in the endoplasmic reticulum. This second route may supplement this pathway. All membrane-localized enzymes are coloured dark green in the image. First, dihydroxyacetone phosphate (or glycerone phosphate) from glycolysis is used by the cytosolic enzyme glycerol-3-phosphate dehydrogenase [NAD(+)] to synthesize sn-glycerol 3-phosphate. Second, the mitochondrial outer membrane enzyme glycerol-3-phosphate acyltransferase esterifies an acyl-group to the sn-1 position of sn-glycerol 3-phosphate to form 1-acyl-sn-glycerol 3-phosphate (lysophosphatidic acid or LPA). Third, the enzyme 1-acyl-sn-glycerol-3-phosphate acyltransferase converts LPA into phosphatidic acid (PA or 1,2-diacyl-sn-glycerol 3-phosphate) by esterifying an acyl-group to the sn-2 position of the glycerol backbone. PA is then transferred to the inner mitochondrial membrane to continue cardiolipin synthesis. Fourth, magnesium-dependent phosphatidate cytidylyltransferase catalyzes the conversion of PA into CDP-diacylglycerol. Fifth, CDP-diacylglycerol--glycerol-3-phosphate 3-phosphatidyltransferase synthesizes phosphatidylglycerophosphate (PGP). Sixth, phosphatidylglycerophosphatase and protein-tyrosine phosphatase dephosphorylates PGP to form phosphatidylglycerol (PG). Last, cardiolipin synthase catalyzes the synthesis of cardiolipin by transferring a phosphatidyl group from a second CDP-diacylglycerol to PG. It requires a divalent metal cation cofactor.

## Metabolites
Coenzyme A; Cytidine monophosphate; Cytidine triphosphate; Dihydroxyacetone phosphate; Glycerol 3-phosphate; Hydrogen Ion; LysoPA(16:1(9Z)/0:0); NAD; NADH; PA(16:1(9Z)/18:4(6Z,9Z,12Z,15Z)); PG(16:0/16:0); Phosphate; Pyrophosphate; Stearidonoyl-CoA; Water

## References
PMID 3027100, PMID 3755721, PMID 3015943, PMID 1721057, PMID 16682971, PMID 16141072